1249650.3 (emmamglass/Bacterial_Pathogens_GENRE_Database): Monoterpenoid biosynthesis
Organism: Ehrlichia chaffeensis str. West Paces
3 reactions and 1 gene.
The model file names no subsystems; reactions are grouped by the subsystem or pathway that their identifiers have in BiGG, VMH, KEGG or MetaCyc, so a group may be only a fragment of its pathway.

reaction | equation | compartment | EC | gene rule | PMID
(-)-Limonene,NADPH:oxygen oxidoreductase (6-hydroxylating) | Limonene + NADPH + O2 + H+ → (-)-trans-Carveol + H2O + NADP | cytosol | 1.14.13.48 | ag:AAC25032 | -
Carveol Dehydrogenase | NADP + (-)-trans-Carveol ⇌ Carvol + NADPH + H+ | cytosol | 1.1.1.243 | ag:AAC25032 | -
(-)-Limonene,NADPH:oxygen oxidoreductase (7-hydroxylating) | NADPH + O2 + H+ + Limonene → Perillyl alcohol + H2O + NADP | cytosol | 1.14.13.49 | ag:AAC25032 | -